A KEGG organism pathway
Organism: Anoxybacillus flavithermus (Prokaryotes > Bacteria > Bacilli > Anoxybacillus)
Genes are placed on KEGG's reference pathway by orthology. The organism may not use every step.

[Reaction sequence 1]
1. Pyruvate => (S)-2-Acetolactate. (S)-2-Acetolactate + CO2 <=> 2 Pyruvate (R00226, EC 2.2.1.6). Catalysed by acetolactate synthase I/II/III large subunit: Aflv_0220, ilvB (Aflv_0591), ilvB (Aflv_1245); acetolactate synthase I/III small subunit: ilvH (Aflv_0592).
2. (S)-2-Acetolactate <=> 3-Hydroxy-3-methyl-2-oxobutanoic acid (R05071, EC 1.1.1.86). Catalysed by ketol-acid reductoisomerase: ilvC (Aflv_0593).
3. 3-Hydroxy-3-methyl-2-oxobutanoic acid => (R)-2,3-Dihydroxy-3-methylbutanoate. (R)-2,3-Dihydroxy-3-methylbutanoate + NADP+ <=> 3-Hydroxy-3-methyl-2-oxobutanoic acid + NADPH + H+ (R04440, EC 1.1.1.86). Catalysed by ketol-acid reductoisomerase: ilvC.
  Alternative to steps 2-3: (S)-2-Acetolactate => (R)-2,3-Dihydroxy-3-methylbutanoate. (R)-2,3-Dihydroxy-3-methylbutanoate + NADP+ <=> (S)-2-Acetolactate + NADPH + H+ (R04439, EC 1.1.1.86). Catalysed by ketol-acid reductoisomerase: ilvC.
4. (R)-2,3-Dihydroxy-3-methylbutanoate => 3-Methyl-2-oxobutanoic acid. (R)-2,3-Dihydroxy-3-methylbutanoate <=> 3-Methyl-2-oxobutanoic acid + H2O (R04441, EC 4.2.1.9). Catalysed by dihydroxy-acid dehydratase: ilvD (Aflv_1238).
5. 3-Methyl-2-oxobutanoic acid <=> L-Valine. L-Valine + 2-Oxoglutarate <=> 3-Methyl-2-oxobutanoic acid + L-Glutamate (R01214, EC 2.6.1.42). Catalysed by branched-chain amino acid aminotransferase: dat (Aflv_0590).
6. New starting compound: 2-Oxobutanoate => (S)-2-Aceto-2-hydroxybutanoate. Pyruvate + 2-Oxobutanoate <=> (S)-2-Aceto-2-hydroxybutanoate + CO2 (R08648, EC 2.2.1.6). Catalysed by acetolactate synthase I/II/III large subunit: Aflv_0220, ilvB; acetolactate synthase I/III small subunit: ilvH.
7. (S)-2-Aceto-2-hydroxybutanoate <=> (R)-3-Hydroxy-3-methyl-2-oxopentanoate (R05069, EC 1.1.1.86). Catalysed by ketol-acid reductoisomerase: ilvC.
8. (R)-3-Hydroxy-3-methyl-2-oxopentanoate => (R)-2,3-Dihydroxy-3-methylpentanoate. (R)-2,3-Dihydroxy-3-methylpentanoate + NADP+ <=> (R)-3-Hydroxy-3-methyl-2-oxopentanoate + NADPH + H+ (R05068, EC 1.1.1.86). Catalysed by ketol-acid reductoisomerase: ilvC.
9. (R)-2,3-Dihydroxy-3-methylpentanoate => (S)-3-Methyl-2-oxopentanoic acid. (R)-2,3-Dihydroxy-3-methylpentanoate <=> (S)-3-Methyl-2-oxopentanoic acid + H2O (R05070, EC 4.2.1.9). Catalysed by dihydroxy-acid dehydratase: ilvD.
10. (S)-3-Methyl-2-oxopentanoic acid <=> L-Isoleucine. L-Isoleucine + 2-Oxoglutarate <=> (S)-3-Methyl-2-oxopentanoic acid + L-Glutamate (R02199, EC 2.6.1.42). Catalysed by branched-chain amino acid aminotransferase: dat.

[Reaction sequence 2]
1. L-Aspartate => 4-Phospho-L-aspartate. ATP + L-Aspartate <=> ADP + 4-Phospho-L-aspartate (R00480, EC 2.7.2.4). Catalysed by aspartate kinase: dapG (Aflv_1682), Aflv_2648.
2. 4-Phospho-L-aspartate => L-Aspartate 4-semialdehyde. L-Aspartate 4-semialdehyde + Orthophosphate + NADP+ <=> 4-Phospho-L-aspartate + NADPH + H+ (R02291, EC 1.2.1.11). Catalysed by aspartate-semialdehyde dehydrogenase: asd (Aflv_1683).
3. L-Aspartate 4-semialdehyde => (2S,4S)-4-Hydroxy-2,3,4,5-tetrahydrodipicolinate. L-Aspartate 4-semialdehyde + Pyruvate <=> (2S,4S)-4-Hydroxy-2,3,4,5-tetrahydrodipicolinate + H2O (R10147, EC 4.3.3.7). Catalysed by 4-hydroxy-tetrahydrodipicolinate synthase: dapA (Aflv_1681).
4. (2S,4S)-4-Hydroxy-2,3,4,5-tetrahydrodipicolinate => 2,3,4,5-Tetrahydrodipicolinate. 2,3,4,5-Tetrahydrodipicolinate + NAD+ + H2O <=> (2S,4S)-4-Hydroxy-2,3,4,5-tetrahydrodipicolinate + NADH + H+ (R04198, EC 1.17.1.8). Catalysed by 4-hydroxy-tetrahydrodipicolinate reductase: dapB (Aflv_1120). Alternatively: 2,3,4,5-Tetrahydrodipicolinate + NADP+ + H2O <=> (2S,4S)-4-Hydroxy-2,3,4,5-tetrahydrodipicolinate + NADPH + H+ (R04199, EC 1.17.1.8). Catalysed by 4-hydroxy-tetrahydrodipicolinate reductase: dapB.
5. 2,3,4,5-Tetrahydrodipicolinate => N-Acetyl-L-2-amino-6-oxopimelate. 2,3,4,5-Tetrahydrodipicolinate + Acetyl-CoA + H2O <=> N-Acetyl-L-2-amino-6-oxopimelate + CoA (R04364, EC 2.3.1.89). Catalysed by tetrahydrodipicolinate N-acetyltransferase: Aflv_1904.
6. N-Acetyl-L-2-amino-6-oxopimelate => N6-Acetyl-LL-2,6-diaminoheptanedioate. N6-Acetyl-LL-2,6-diaminoheptanedioate + 2-Oxoglutarate <=> N-Acetyl-L-2-amino-6-oxopimelate + L-Glutamate (R04467, EC 2.6.1.-). Catalysed by aminotransferase: patA (Aflv_1933).
7. N6-Acetyl-LL-2,6-diaminoheptanedioate => LL-2,6-Diaminoheptanedioate. N6-Acetyl-LL-2,6-diaminoheptanedioate + H2O <=> Acetate + LL-2,6-Diaminoheptanedioate (R02733, EC 3.5.1.47). Catalysed by N-acetyldiaminopimelate deacetylase: Aflv_1903.
8. LL-2,6-Diaminoheptanedioate <=> meso-2,6-Diaminoheptanedioate (R02735, EC 5.1.1.7). Catalysed by diaminopimelate epimerase: dapF (Aflv_2406).
9. meso-2,6-Diaminoheptanedioate => L-Lysine. meso-2,6-Diaminoheptanedioate <=> L-Lysine + CO2 (R00451, EC 4.1.1.20). Catalysed by diaminopimelate decarboxylase: lysA (Aflv_1012).

[Reaction sequence 3 (genes listed for only part of it)]
1. L-Aspartate => 4-Phospho-L-aspartate. Reaction R00480 (dapG, Aflv_2648), as in step 1 of reaction sequence 2.
2. 4-Phospho-L-aspartate => L-Aspartate 4-semialdehyde. Reaction R02291 (asd), as in step 2 of reaction sequence 2.
3. L-Aspartate 4-semialdehyde => L-Homoserine. L-Homoserine + NAD+ <=> L-Aspartate 4-semialdehyde + NADH + H+ (R01773, EC 1.1.1.3). Catalysed by homoserine dehydrogenase: hom (Aflv_2414). Alternatively: L-Homoserine + NADP+ <=> L-Aspartate 4-semialdehyde + NADPH + H+ (R01775, EC 1.1.1.3). Catalysed by homoserine dehydrogenase: hom.
4. L-Homoserine => O-Succinyl-L-homoserine. Succinyl-CoA + L-Homoserine <=> CoA + O-Succinyl-L-homoserine (R01777, EC 2.3.1.46). Catalysed by homoserine O-succinyltransferase/O-acetyltransferase: metA (Aflv_1464).
5. O-Succinyl-L-homoserine => L-Cystathionine. O-Succinyl-L-homoserine + L-Cysteine <=> L-Cystathionine + Succinate (R03260, EC 2.5.1.48). Catalysed by cystathionine gamma-synthase: Aflv_2067.
6. From the product of step 3: L-Homoserine => O-Phospho-L-homoserine. ATP + L-Homoserine <=> ADP + O-Phospho-L-homoserine (R01771, EC 2.7.1.39). Catalysed by homoserine kinase: thrB (Aflv_2412).
7. O-Phospho-L-homoserine => L-Cystathionine. Reaction R13363. No gene is listed for this step.
8. L-Cystathionine => L-Homocysteine. L-Cystathionine + H2O <=> L-Homocysteine + Ammonia + Pyruvate (R01286, EC 4.4.1.13). Catalysed by cysteine-S-conjugate beta-lyase: Aflv_2066.
9. L-Homocysteine => L-Methionine. 5-Methyltetrahydrofolate + L-Homocysteine <=> Tetrahydrofolate + L-Methionine (R00946, EC 2.1.1.13). Catalysed by 5-methyltetrahydrofolate--homocysteine methyltransferase: Aflv_2166; methionine synthase / methylenetetrahydrofolate reductase (NADH): Aflv_2165.

[Reaction sequence 4]
1. 5-Phospho-alpha-D-ribose 1-diphosphate => 1-(5-Phospho-D-ribosyl)-ATP. 1-(5-Phospho-D-ribosyl)-ATP + Diphosphate <=> ATP + 5-Phospho-alpha-D-ribose 1-diphosphate (R01071, EC 2.4.2.17). Catalysed by ATP phosphoribosyltransferase: hisG (Aflv_2536); ATP phosphoribosyltransferase regulatory subunit: hisZ (Aflv_2537).
2. 1-(5-Phospho-D-ribosyl)-ATP => Phosphoribosyl-AMP. 1-(5-Phospho-D-ribosyl)-ATP + H2O <=> Phosphoribosyl-AMP + Diphosphate (R04035, EC 3.6.1.31). Catalysed by phosphoribosyl-AMP cyclohydrolase / phosphoribosyl-ATP pyrophosphohydrolase: hisI (Aflv_2530).
3. Phosphoribosyl-AMP => 5-(5-Phospho-D-ribosylaminoformimino)-1-(5-phosphoribosyl)-imidazole-4-carboxamide. Phosphoribosyl-AMP + H2O <=> 5-(5-Phospho-D-ribosylaminoformimino)-1-(5-phosphoribosyl)-imidazole-4-carboxamide (R04037, EC 3.5.4.19). Catalysed by phosphoribosyl-AMP cyclohydrolase / phosphoribosyl-ATP pyrophosphohydrolase: hisI.
4. 5-(5-Phospho-D-ribosylaminoformimino)-1-(5-phosphoribosyl)-imidazole-4-carboxamide <=> N-(5'-Phospho-D-1'-ribulosylformimino)-5-amino-1-(5''-phospho-D-ribosyl)-4-imidazolecarboxamide (R04640, EC 5.3.1.16). Catalysed by phosphoribosylformimino-5-aminoimidazole carboxamide ribotide isomerase: hisA (Aflv_2532).
5. N-(5'-Phospho-D-1'-ribulosylformimino)-5-amino-1-(5''-phospho-D-ribosyl)-4-imidazolecarboxamide => D-erythro-1-(Imidazol-4-yl)glycerol 3-phosphate. N-(5'-Phospho-D-1'-ribulosylformimino)-5-amino-1-(5''-phospho-D-ribosyl)-4-imidazolecarboxamide + L-Glutamine <=> D-erythro-1-(Imidazol-4-yl)glycerol 3-phosphate + 1-(5'-Phosphoribosyl)-5-amino-4-imidazolecarboxamide + L-Glutamate (R04558, EC 4.3.2.10). Catalysed by imidazole glycerol-phosphate synthase subunit HisF: hisF (Aflv_2531); imidazole glycerol-phosphate synthase subunit HisH: hisH (Aflv_2533).
6. D-erythro-1-(Imidazol-4-yl)glycerol 3-phosphate => 3-(Imidazol-4-yl)-2-oxopropyl phosphate. D-erythro-1-(Imidazol-4-yl)glycerol 3-phosphate <=> 3-(Imidazol-4-yl)-2-oxopropyl phosphate + H2O (R03457, EC 4.2.1.19). Catalysed by imidazoleglycerol-phosphate dehydratase: hisB (Aflv_2534).
7. 3-(Imidazol-4-yl)-2-oxopropyl phosphate => L-Histidinol phosphate. L-Histidinol phosphate + 2-Oxoglutarate <=> 3-(Imidazol-4-yl)-2-oxopropyl phosphate + L-Glutamate (R03243, EC 2.6.1.9). Catalysed by histidinol-phosphate aminotransferase: hisC (Aflv_1107).
8. L-Histidinol phosphate => L-Histidinol. L-Histidinol phosphate + H2O <=> L-Histidinol + Orthophosphate (R03013, EC 3.1.3.15). Catalysed by histidinol-phosphatase (PHP family): hisJ (Aflv_0468), hisJ (Aflv_1054).
9. L-Histidinol => L-Histidinal. L-Histidinol + NAD+ <=> L-Histidinal + NADH + H+ (R03012, EC 1.1.1.23). Catalysed by histidinol dehydrogenase: hisD (Aflv_2535).
10. L-Histidinal => L-Histidine. L-Histidinal + H2O + NAD+ <=> L-Histidine + NADH + H+ (R01163, EC 1.1.1.23). Catalysed by histidinol dehydrogenase: hisD.

[Reaction sequence 5]
1. Phosphoenolpyruvate + D-Erythrose 4-phosphate => 2-Dehydro-3-deoxy-D-arabino-heptonate 7-phosphate. Phosphoenolpyruvate + D-Erythrose 4-phosphate + H2O <=> 2-Dehydro-3-deoxy-D-arabino-heptonate 7-phosphate + Orthophosphate (R01826, EC 2.5.1.54). Catalysed by 3-deoxy-7-phosphoheptulonate synthase / chorismate mutase: aroA (Aflv_0457).
2. 2-Dehydro-3-deoxy-D-arabino-heptonate 7-phosphate => 3-Dehydroquinate. 2-Dehydro-3-deoxy-D-arabino-heptonate 7-phosphate <=> 3-Dehydroquinate + Orthophosphate (R03083, EC 4.2.3.4). Catalysed by 3-dehydroquinate synthase: aroB (Aflv_1099).
3. 3-Dehydroquinate => 3-Dehydroshikimate. 3-Dehydroquinate <=> 3-Dehydroshikimate + H2O (R03084, EC 4.2.1.10). Catalysed by 3-dehydroquinate dehydratase II: Aflv_0928.
4. 3-Dehydroshikimate => Shikimate. Shikimate + NADP+ <=> 3-Dehydroshikimate + NADPH + H+ (R02413, EC 1.1.1.25). Catalysed by shikimate dehydrogenase: aroD (Aflv_0813).
5. Shikimate => Shikimate 3-phosphate. ATP + Shikimate <=> ADP + Shikimate 3-phosphate (R02412, EC 2.7.1.71). Catalysed by shikimate kinase: aroK (Aflv_0911).
6. Shikimate 3-phosphate => 5-O-(1-Carboxyvinyl)-3-phosphoshikimate. Phosphoenolpyruvate + Shikimate 3-phosphate <=> Orthophosphate + 5-O-(1-Carboxyvinyl)-3-phosphoshikimate (R03460, EC 2.5.1.19). Catalysed by 3-phosphoshikimate 1-carboxyvinyltransferase: aroE (Aflv_1109).
7. 5-O-(1-Carboxyvinyl)-3-phosphoshikimate => Chorismate. 5-O-(1-Carboxyvinyl)-3-phosphoshikimate <=> Chorismate + Orthophosphate (R01714, EC 4.2.3.5). Catalysed by chorismate synthase: Aflv_1098.

[Reaction sequence 6]
1. Glycerone phosphate <=> D-Glyceraldehyde 3-phosphate. D-Glyceraldehyde 3-phosphate <=> Glycerone phosphate (R01015, EC 5.3.1.1). Catalysed by triosephosphate isomerase (TIM): tpiA (Aflv_2516).
2. D-Glyceraldehyde 3-phosphate <=> 3-Phospho-D-glyceroyl phosphate. D-Glyceraldehyde 3-phosphate + Orthophosphate + NAD+ <=> 3-Phospho-D-glyceroyl phosphate + NADH + H+ (R01061, EC 1.2.1.12, 1.2.1.59). Catalysed by glyceraldehyde 3-phosphate dehydrogenase (phosphorylating): gapA (Aflv_2518); glyceraldehyde-3-phosphate dehydrogenase (NAD(P)+) (phosphorylating): gapB (Aflv_0514). Alternatively: D-Glyceraldehyde 3-phosphate + Orthophosphate + NADP+ <=> 3-Phospho-D-glyceroyl phosphate + NADPH + H+ (R01063, EC 1.2.1.59). Catalysed by glyceraldehyde-3-phosphate dehydrogenase (NAD(P)+) (phosphorylating): gapB.
3. 3-Phospho-D-glyceroyl phosphate <=> 3-Phospho-D-glycerate. ATP + 3-Phospho-D-glycerate <=> ADP + 3-Phospho-D-glyceroyl phosphate (R01512, EC 2.7.2.3). Catalysed by phosphoglycerate kinase: pgk (Aflv_2517).
4. 3-Phospho-D-glycerate <=> 2-Phospho-D-glycerate. 2-Phospho-D-glycerate <=> 3-Phospho-D-glycerate (R01518, EC 5.4.2.12). Catalysed by 2,3-bisphosphoglycerate-independent phosphoglycerate mutase: pgm (Aflv_2515).
5. 2-Phospho-D-glycerate <=> Phosphoenolpyruvate. 2-Phospho-D-glycerate <=> Phosphoenolpyruvate + H2O (R00658, EC 4.2.1.11). Catalysed by enolase 1/2/3: eno (Aflv_2514).
6. Phosphoenolpyruvate => Pyruvate. ATP + Pyruvate <=> ADP + Phosphoenolpyruvate (R00200, EC 2.7.1.40). Catalysed by pyruvate kinase: Aflv_0500.

[Reaction sequence 7]
1. L-Methionine => S-Adenosyl-L-methionine. Orthophosphate + Diphosphate + S-Adenosyl-L-methionine <=> ATP + L-Methionine + H2O (R00177, EC 2.5.1.6). Catalysed by S-adenosylmethionine synthetase: metK (Aflv_0414).
2. S-Adenosyl-L-methionine <=> S-Adenosyl-L-homocysteine (R10404, EC 2.1.1.-). Catalysed by putative AdoMet-dependent methyltransferase: Aflv_0758.
3. S-Adenosyl-L-homocysteine => S-Ribosyl-L-homocysteine. S-Adenosyl-L-homocysteine + H2O <=> S-Ribosyl-L-homocysteine + Adenine (R00194, EC 3.2.2.9). Catalysed by adenosylhomocysteine nucleosidase: mtn (Aflv_0759).
4. S-Ribosyl-L-homocysteine => L-Homocysteine. S-Ribosyl-L-homocysteine <=> (S)-4,5-Dihydroxypentane-2,3-dione + L-Homocysteine (R01291, EC 4.4.1.21). Catalysed by S-ribosylhomocysteine lyase: luxS (Aflv_0399).
5. L-Homocysteine => L-Cystathionine. O-Acetyl-L-serine + L-Homocysteine <=> L-Cystathionine + Acetate (R10305, EC 2.5.1.134). Catalysed by cystathionine beta-synthase (O-acetyl-L-serine): Aflv_0760.
6. L-Cystathionine => L-Cysteine. L-Cystathionine + H2O <=> L-Cysteine + Ammonia + 2-Oxobutanoate (R01001, EC 4.4.1.1). Catalysed by cystathionine gamma-lyase / homocysteine desulfhydrase: Aflv_0761.

[Reaction sequence 8]
1. L-Glutamate => N-Acetyl-L-glutamate. Acetyl-CoA + L-Glutamate <=> CoA + N-Acetyl-L-glutamate (R00259, EC 2.3.1.1). Catalysed by amino-acid N-acetyltransferase: Aflv_0223; glutamate N-acetyltransferase / amino-acid N-acetyltransferase: argJ (Aflv_0216), argJ (Aflv_2151).
2. N-Acetyl-L-glutamate => N-Acetyl-L-glutamate 5-phosphate. ATP + N-Acetyl-L-glutamate <=> ADP + N-Acetyl-L-glutamate 5-phosphate (R02649, EC 2.7.2.8). Catalysed by acetylglutamate kinase: argB (Aflv_2150).
3. N-Acetyl-L-glutamate 5-phosphate => N-Acetyl-L-glutamate 5-semialdehyde. N-Acetyl-L-glutamate 5-semialdehyde + Orthophosphate + NADP+ <=> N-Acetyl-L-glutamate 5-phosphate + NADPH + H+ (R03443, EC 1.2.1.38). Catalysed by N-acetyl-gamma-glutamyl-phosphate reductase: argC (Aflv_2152).
4. N-Acetyl-L-glutamate 5-semialdehyde => N-Acetylornithine. N-Acetylornithine + 2-Oxoglutarate <=> N-Acetyl-L-glutamate 5-semialdehyde + L-Glutamate (R02283, EC 2.6.1.11). Catalysed by acetylornithine/N-succinyldiaminopimelate aminotransferase: argD (Aflv_2149).
5. N-Acetylornithine => L-Ornithine. N-Acetylornithine + L-Glutamate <=> L-Ornithine + N-Acetyl-L-glutamate (R02282, EC 2.3.1.35). Catalysed by glutamate N-acetyltransferase / amino-acid N-acetyltransferase: argJ.

[Reaction sequence 9]
1. D-Fructose 6-phosphate + D-Glyceraldehyde 3-phosphate <=> D-Erythrose 4-phosphate + D-Xylulose 5-phosphate (R01067, EC 2.2.1.1). Catalysed by transketolase: tkt (Aflv_1502).
2. D-Erythrose 4-phosphate + D-Fructose 6-phosphate <=> Sedoheptulose 7-phosphate + D-Glyceraldehyde 3-phosphate. Sedoheptulose 7-phosphate + D-Glyceraldehyde 3-phosphate <=> D-Erythrose 4-phosphate + D-Fructose 6-phosphate (R08575, EC 2.2.1.2). Catalysed by transaldolase: Aflv_2728.
3. Sedoheptulose 7-phosphate + D-Glyceraldehyde 3-phosphate <=> D-Ribose 5-phosphate + D-Xylulose 5-phosphate (R01641, EC 2.2.1.1). Catalysed by transketolase: tkt.
4. D-Xylulose 5-phosphate <=> D-Ribulose 5-phosphate. D-Ribulose 5-phosphate <=> D-Xylulose 5-phosphate (R01529, EC 5.1.3.1). Catalysed by ribulose-phosphate 3-epimerase: rpe (Aflv_1784).
5. D-Ribulose 5-phosphate <=> D-Ribose 5-phosphate. D-Ribose 5-phosphate <=> D-Ribulose 5-phosphate (R01056, EC 5.3.1.6). Catalysed by ribose 5-phosphate isomerase B: rpiB (Aflv_2715).

[Reaction sequence 10]
1. Oxaloacetate + Acetyl-CoA => Citrate. Citrate + CoA <=> Acetyl-CoA + H2O + Oxaloacetate (R00351, EC 2.3.3.1, 2.3.3.5). Catalysed by citrate synthase: citZ (Aflv_0504).
2. Citrate => Isocitrate. Citrate <=> cis-Aconitate + H2O (R01325, EC 4.2.1.3). Catalysed by aconitate hydratase: citB (Aflv_1492). Then: Isocitrate <=> cis-Aconitate + H2O (R01900, EC 4.2.1.3). Catalysed by aconitate hydratase: citB. Alternatively: Citrate <=> Isocitrate (R01324, EC 4.2.1.3). Catalysed by aconitate hydratase: citB.
3. Isocitrate => 2-Oxoglutarate. Isocitrate + NADP+ <=> Oxalosuccinate + NADPH + H+ (R01899, EC 1.1.1.42). Catalysed by isocitrate dehydrogenase: icd (Aflv_0505). Then: Oxalosuccinate <=> 2-Oxoglutarate + CO2 (R00268, EC 1.1.1.42). Catalysed by isocitrate dehydrogenase: icd. Alternatively: Isocitrate + NADP+ <=> 2-Oxoglutarate + CO2 + NADPH + H+ (R00267, EC 1.1.1.42). Catalysed by isocitrate dehydrogenase: icd.

[Reaction sequence 11]
1. L-Glutamate => L-Glutamyl 5-phosphate. ATP + L-Glutamate <=> ADP + L-Glutamyl 5-phosphate (R00239, EC 2.7.2.11). Catalysed by glutamate 5-kinase: proB (Aflv_1272).
2. L-Glutamyl 5-phosphate => L-Glutamate 5-semialdehyde. L-Glutamate 5-semialdehyde + Orthophosphate + NADP+ <=> L-Glutamyl 5-phosphate + NADPH + H+ (R03313, EC 1.2.1.41). Catalysed by glutamate-5-semialdehyde dehydrogenase: proA (Aflv_1271).
3. L-Glutamate 5-semialdehyde => (S)-1-Pyrroline-5-carboxylate. L-Glutamate 5-semialdehyde <=> (S)-1-Pyrroline-5-carboxylate + H2O (R03314). Non-enzymatic.
4. (S)-1-Pyrroline-5-carboxylate => L-Proline. L-Proline + NADP+ <=> (S)-1-Pyrroline-5-carboxylate + NADPH + H+ (R01251, EC 1.5.1.2). Catalysed by pyrroline-5-carboxylate reductase: proI (Aflv_0982).

[Reaction sequence 12]
1. Carbamoyl phosphate + L-Ornithine => L-Citrulline. Carbamoyl phosphate + L-Ornithine <=> Orthophosphate + L-Citrulline (R01398, EC 2.1.3.3). Catalysed by ornithine carbamoyltransferase: argF (Aflv_2146).
2. L-Citrulline + L-Aspartate => N-(L-Arginino)succinate. ATP + L-Citrulline + L-Aspartate <=> AMP + Diphosphate + N-(L-Arginino)succinate (R01954, EC 6.3.4.5). Catalysed by argininosuccinate synthase: argG (Aflv_0482).
3. N-(L-Arginino)succinate => L-Arginine + Fumarate. N-(L-Arginino)succinate <=> Fumarate + L-Arginine (R01086, EC 4.3.2.1). Catalysed by argininosuccinate lyase: argH (Aflv_0483).

[Reaction sequence 13]
1. L-Serine => O-Acetyl-L-serine. L-Serine + Acetyl-CoA <=> O-Acetyl-L-serine + CoA (R00586, EC 2.3.1.30). Catalysed by serine O-acetyltransferase: cysE (Aflv_0083).
2. O-Acetyl-L-serine + Hydrogen sulfide => L-Cysteine. O-Acetyl-L-serine + Hydrogen sulfide <=> L-Cysteine + Acetate (R00897, EC 2.5.1.47). Catalysed by cysteine synthase: cysK (Aflv_0065), Aflv_1539.

[Reaction sequence 14 (genes listed for only part of it)]
1. L-Aspartate => 4-Phospho-L-aspartate. Reaction R00480 (dapG, Aflv_2648), as in step 1 of reaction sequence 2.
2. 4-Phospho-L-aspartate => L-Aspartate 4-semialdehyde. Reaction R02291 (asd), as in step 2 of reaction sequence 2.
3. L-Aspartate 4-semialdehyde => (2S,4S)-4-Hydroxy-2,3,4,5-tetrahydrodipicolinate. Reaction R10147 (dapA), as in step 3 of reaction sequence 2.
4. (2S,4S)-4-Hydroxy-2,3,4,5-tetrahydrodipicolinate => 2,3,4,5-Tetrahydrodipicolinate. Reaction R04198 (dapB), as in step 4 of reaction sequence 2. Alternatively: Reaction R04199 (dapB), as in step 4 of reaction sequence 2.
5. 2,3,4,5-Tetrahydrodipicolinate => N-Succinyl-2-L-amino-6-oxoheptanedioate. Reaction R04365. No gene is listed for this step.
6. N-Succinyl-2-L-amino-6-oxoheptanedioate => N-Succinyl-LL-2,6-diaminoheptanedioate. N-Succinyl-LL-2,6-diaminoheptanedioate + 2-Oxoglutarate <=> N-Succinyl-2-L-amino-6-oxoheptanedioate + L-Glutamate (R04475, EC 2.6.1.17). Catalysed by acetylornithine/N-succinyldiaminopimelate aminotransferase: argD.
7. N-Succinyl-LL-2,6-diaminoheptanedioate => LL-2,6-Diaminoheptanedioate. N-Succinyl-LL-2,6-diaminoheptanedioate + H2O <=> Succinate + LL-2,6-Diaminoheptanedioate (R02734, EC 3.5.1.18). Catalysed by succinyl-diaminopimelate desuccinylase: Aflv_0432.
8. LL-2,6-Diaminoheptanedioate => meso-2,6-Diaminoheptanedioate. Reaction R02735 (dapF), as in step 8 of reaction sequence 2.
9. meso-2,6-Diaminoheptanedioate => L-Lysine. Reaction R00451 (lysA), as in step 9 of reaction sequence 2.

[Reaction sequence 15]
1. Chorismate => Anthranilate. Chorismate + Ammonia <=> Anthranilate + Pyruvate + H2O (R00985, EC 4.1.3.27). Catalysed by anthranilate synthase component I: trpE (Aflv_1101). Alternatively: Chorismate + L-Glutamine <=> Anthranilate + Pyruvate + L-Glutamate (R00986, EC 4.1.3.27). Catalysed by anthranilate synthase component I: trpE.
2. Anthranilate => N-(5-Phospho-D-ribosyl)anthranilate. N-(5-Phospho-D-ribosyl)anthranilate + Diphosphate <=> Anthranilate + 5-Phospho-alpha-D-ribose 1-diphosphate (R01073, EC 2.4.2.18). Catalysed by anthranilate phosphoribosyltransferase: trpD (Aflv_1102).
3. N-(5-Phospho-D-ribosyl)anthranilate <=> 1-(2-Carboxyphenylamino)-1-deoxy-D-ribulose 5-phosphate (R03509, EC 5.3.1.24). Catalysed by phosphoribosylanthranilate isomerase: trpF (Aflv_1104).
4. 1-(2-Carboxyphenylamino)-1-deoxy-D-ribulose 5-phosphate => Indoleglycerol phosphate. 1-(2-Carboxyphenylamino)-1-deoxy-D-ribulose 5-phosphate <=> Indoleglycerol phosphate + CO2 + H2O (R03508, EC 4.1.1.48). Catalysed by indole-3-glycerol phosphate synthase: trpC (Aflv_1103).
5. Indoleglycerol phosphate => L-Tryptophan. L-Serine + Indoleglycerol phosphate <=> L-Tryptophan + D-Glyceraldehyde 3-phosphate + H2O (R02722, EC 4.2.1.20). Catalysed by tryptophan synthase alpha chain: trpA (Aflv_1106); tryptophan synthase beta chain: trpB (Aflv_1105).

[Reaction sequence 16]
1. Chorismate <=> Prephenate (R01715, EC 5.4.99.5). Catalysed by chorismate mutase: aroH (Aflv_1100); chorismate mutase: pheB (Aflv_0699); 3-deoxy-7-phosphoheptulonate synthase / chorismate mutase: aroA.
2. Prephenate => Phenylpyruvate. Prephenate <=> Phenylpyruvate + H2O + CO2 (R01373, EC 4.2.1.51). Catalysed by prephenate dehydratase: pheA (Aflv_0700).
3. Phenylpyruvate => L-Phenylalanine. L-Phenylalanine + 2-Oxoglutarate <=> Phenylpyruvate + L-Glutamate (R00694, EC 2.6.1.1, 2.6.1.9). Catalysed by aspartate aminotransferase: aspB (Aflv_1133); histidinol-phosphate aminotransferase: hisC.

[Reaction sequence 17]
1. Chorismate => Prephenate. Reaction R01715 (aroH, pheB, aroA), as in step 1 of reaction sequence 16.
2. Prephenate => 3-(4-Hydroxyphenyl)pyruvate. Prephenate + NAD+ <=> 3-(4-Hydroxyphenyl)pyruvate + CO2 + NADH + H+ (R01728, EC 1.3.1.12). Catalysed by prephenate dehydrogenase: tyrA (Aflv_1108).
3. 3-(4-Hydroxyphenyl)pyruvate => L-Tyrosine. L-Tyrosine + 2-Oxoglutarate <=> 3-(4-Hydroxyphenyl)pyruvate + L-Glutamate (R00734, EC 2.6.1.1, 2.6.1.9). Catalysed by aspartate aminotransferase: aspB; histidinol-phosphate aminotransferase: hisC.

[Reaction sequence 18 (genes listed for only part of it)]
1. Pyruvate => (R)-2-Methylmalate. Reaction R07399. No gene is listed for this step.
2. (R)-2-Methylmalate => 2-Methylmaleate. (R)-2-Methylmalate <=> 2-Methylmaleate + H2O (R03896, EC 4.2.1.35). Catalysed by 3-isopropylmalate/(R)-2-methylmalate dehydratase large subunit: leuC (Aflv_0596); 3-isopropylmalate/(R)-2-methylmalate dehydratase small subunit: leuD (Aflv_0597).
3. 2-Methylmaleate => D-erythro-3-Methylmalate. 2-Methylmaleate + H2O <=> D-erythro-3-Methylmalate (R03898, EC 4.2.1.35). Catalysed by 3-isopropylmalate/(R)-2-methylmalate dehydratase large subunit: leuC; 3-isopropylmalate/(R)-2-methylmalate dehydratase small subunit: leuD.
4. D-erythro-3-Methylmalate => 2-Oxobutanoate. 2-Oxobutanoate + CO2 + NADH + H+ <=> D-erythro-3-Methylmalate + NAD+ (R00994, EC 1.1.1.85). Catalysed by 3-isopropylmalate dehydrogenase: leuB (Aflv_0595).

[Reaction sequence 19 (genes listed for only part of it)]
1. 3-Phospho-D-glycerate <=> 3-Phosphonooxypyruvate. 3-Phospho-D-glycerate + NAD+ <=> 3-Phosphonooxypyruvate + NADH + H+ (R01513, EC 1.1.1.95). Catalysed by D-3-phosphoglycerate dehydrogenase / 2-oxoglutarate reductase: serA (Aflv_1055).
2. 3-Phosphonooxypyruvate <=> O-Phospho-L-serine. O-Phospho-L-serine + 2-Oxoglutarate <=> 3-Phosphonooxypyruvate + L-Glutamate (R04173, EC 2.6.1.52). Catalysed by phosphoserine aminotransferase: serC (Aflv_2293).
3. O-Phospho-L-serine => L-Serine. Reaction R00582. No gene is listed for this step.

[Reaction sequence 20 (genes listed for only part of it)]
1. D-Ribulose 5-phosphate + Formaldehyde <=> D-arabino-Hex-3-ulose 6-phosphate. Reaction R05338. No gene is listed for this step.
2. D-arabino-Hex-3-ulose 6-phosphate <=> D-Fructose 6-phosphate. Reaction R05339. No gene is listed for this step.
3. D-Fructose 6-phosphate <=> D-Fructose 1,6-bisphosphate. ATP + D-Fructose 6-phosphate <=> ADP + D-Fructose 1,6-bisphosphate (R00756, EC 2.7.1.11). Catalysed by 6-phosphofructokinase 1: pfkA (Aflv_0499).
4. D-Fructose 1,6-bisphosphate <=> D-Glyceraldehyde 3-phosphate. D-Fructose 1,6-bisphosphate <=> Glycerone phosphate + D-Glyceraldehyde 3-phosphate (R01068, EC 4.1.2.13). Catalysed by fructose-bisphosphate aldolase, class II: fbaA (Aflv_2729).

[Further reactions]
  L-Threonine => 2-Oxobutanoate. L-Threonine <=> 2-Oxobutanoate + Ammonia (R00996, EC 4.3.1.19). Catalysed by threonine dehydratase: ilvA (Aflv_1393), ilvA (Aflv_1453).
  L-Arginine => L-Ornithine + Urea. L-Arginine + H2O <=> L-Ornithine + Urea (R00551, EC 3.5.3.1). Catalysed by arginase: rocF (Aflv_0146).
  O-Phospho-L-homoserine => L-Threonine. O-Phospho-L-homoserine + H2O <=> L-Threonine + Orthophosphate (R01466, EC 4.2.3.1). Catalysed by threonine synthase: thrC (Aflv_2413).
  L-Arogenate => L-Phenylalanine. L-Arogenate <=> L-Phenylalanine + H2O + CO2 (R00691, EC 4.2.1.51). Catalysed by prephenate dehydratase: pheA.
  D-Ribose 5-phosphate => 5-Phospho-alpha-D-ribose 1-diphosphate. ATP + D-Ribose 5-phosphate <=> AMP + 5-Phospho-alpha-D-ribose 1-diphosphate (R01049, EC 2.7.6.1). Catalysed by ribose-phosphate pyrophosphokinase: prs (Aflv_0044).
  Pyruvate => Oxaloacetate. ATP + Pyruvate + HCO3- <=> ADP + Orthophosphate + Oxaloacetate (R00344, EC 6.4.1.1). Catalysed by pyruvate carboxylase: pycA (Aflv_1871).
  3-Methyl-2-oxobutanoic acid => alpha-Isopropylmalate. alpha-Isopropylmalate + CoA <=> Acetyl-CoA + 3-Methyl-2-oxobutanoic acid + H2O (R01213, EC 2.3.3.13). Catalysed by 2-isopropylmalate synthase: leuA (Aflv_0594).
  alpha-Isopropylmalate => (2R,3S)-3-Isopropylmalate. (2R,3S)-3-Isopropylmalate <=> alpha-Isopropylmalate (R10170, EC 4.2.1.33). Catalysed by 3-isopropylmalate/(R)-2-methylmalate dehydratase large subunit: leuC; 3-isopropylmalate/(R)-2-methylmalate dehydratase small subunit: leuD.
  (2R,3S)-3-Isopropylmalate => 4-Methyl-2-oxopentanoate. (2R,3S)-3-Isopropylmalate + NAD+ <=> 4-Methyl-2-oxopentanoate + CO2 + NADH + H+ (R10052, EC 1.1.1.85). Catalysed by 3-isopropylmalate dehydrogenase: leuB.
  L-Aspartate <=> Oxaloacetate. L-Aspartate + 2-Oxoglutarate <=> Oxaloacetate + L-Glutamate (R00355, EC 2.6.1.1). Catalysed by aspartate aminotransferase: aspB.
  L-Aspartate => L-Asparagine. ATP + L-Aspartate + L-Glutamine + H2O <=> AMP + Diphosphate + L-Asparagine + L-Glutamate (R00578, EC 6.3.5.4). Catalysed by asparagine synthase (glutamine-hydrolysing): asnB (Aflv_1225), asnO (Aflv_2202).
  L-Glutamate => L-Glutamine. ATP + L-Glutamate + Ammonia <=> ADP + Orthophosphate + L-Glutamine (R00253, EC 6.3.1.2). Catalysed by glutamine synthetase: glnA (Aflv_1403), glnA (Aflv_1507).
  L-Glutamine => L-Glutamate. 2 L-Glutamate + NADP+ <=> L-Glutamine + 2-Oxoglutarate + NADPH + H+ (R00114, EC 1.4.1.13). Catalysed by glutamate synthase (NADPH) large chain: gltA-2 (Aflv_0362), gltA (Aflv_1235); glutamate synthase (NADPH) small chain: gltB (Aflv_1236).
  L-Threonine <=> Glycine. L-Threonine <=> Glycine + Acetaldehyde (R00751, EC 4.1.2.48). Catalysed by threonine aldolase: Aflv_1024.
  Glycine <=> L-Serine. 5,10-Methylenetetrahydrofolate + Glycine + H2O <=> Tetrahydrofolate + L-Serine (R00945, EC 2.1.2.1). Catalysed by glycine hydroxymethyltransferase: glyA (Aflv_2713).
  L-Serine => Pyruvate. L-Serine <=> Pyruvate + Ammonia (R00220, EC 4.3.1.17, 4.3.1.19). Catalysed by L-serine dehydratase: sdaAA (Aflv_1777), sdaAB (Aflv_1778); threonine dehydratase: ilvA.
  (S)-1-Pyrroline-5-carboxylate => L-Proline. L-Proline + NAD+ <=> (S)-1-Pyrroline-5-carboxylate + NADH + H+ (R01248, EC 1.5.1.2). Catalysed by pyrroline-5-carboxylate reductase: proI.
  O-Phospho-L-serine => L-Cysteine. O-Phospho-L-serine + Hydrogen sulfide <=> L-Cysteine + Orthophosphate (R07274, EC 2.5.1.47). Catalysed by cysteine synthase: cysK, Aflv_1539.
  L-Histidinol => L-Histidine. L-Histidinol + 2 NAD+ + H2O <=> L-Histidine + 2 NADH + 2 H+ (R01158, EC 1.1.1.23). Catalysed by histidinol dehydrogenase: hisD.
  L-Leucine <=> 4-Methyl-2-oxopentanoate. L-Leucine + 2-Oxoglutarate <=> 4-Methyl-2-oxopentanoate + L-Glutamate (R01090, EC 2.6.1.42). Catalysed by branched-chain amino acid aminotransferase: dat.

The pathway described above: Biosynthesis of amino acids - Anoxybacillus flavithermus
KEGG pathway afl01230
Class: Pathway map

This map presents a modular architecture of the biosynthesis pathways of twenty amino acids, which may be viewed as consisting of the core part and its extensions. The core part is the KEGG module for conversion of three-carbon compounds from glyceraldehyde-3P to pyruvate, together with the pathways around serine and glycine. This KEGG module is the most conserved one in the KEGG MODULE database and is found in almost all the completely sequenced genomes. The extensions are the pathways containing the reaction modules RM001, RM033, RM032, and RM002 for biosynthesis of branched-chain amino acids (left) and basic amino acids (bottom), and the pathways for biosynthesis of histidine and aromatic amino acids (top right). It is interesting to note that the so-called essential amino acids that cannot be synthesized in human and other organisms generally appear in these extensions. Furthermore, the bottom extension of basic amino acids appears to be most divergent containing multiple pathways for lysine biosynthesis and multiple gene sets for arginine biosynthesis.

[Modules complete in this genome]
  Valine/isoleucine biosynthesis, pyruvate => valine / 2-oxobutanoate => isoleucine (M00019)
  Cysteine biosynthesis, serine => cysteine (M00021)
  Shikimate pathway, phosphoenolpyruvate + erythrose-4P => chorismate (M00022)
  Histidine biosynthesis, PRPP => histidine (M00026)
  Ornithine biosynthesis, glutamate => ornithine (M00028)
  Citrate cycle, first carbon oxidation, oxaloacetate => 2-oxoglutarate (M00010)
  Glycolysis, core module involving three-carbon compounds (M00002)
  PRPP biosynthesis, ribose-5P => PRPP (M00005)
  Lysine biosynthesis, acetyl-DAP pathway, aspartate => lysine (M00525)
  Pentose phosphate pathway, non-oxidative phase, fructose-6P => ribose-5P (M00007)
  Proline biosynthesis, glutamate => proline (M00015)
  Methionine biosynthesis, aspartate => homoserine => methionine (M00017)
  Threonine biosynthesis, aspartate => homoserine => threonine (M00018)
  Isoleucine biosynthesis, threonine => 2-oxobutanoate => isoleucine (M00570)
  Leucine biosynthesis, 2-oxoisovalerate => 2-oxoisocaproate (M00432)
  Cysteine biosynthesis, methionine => cysteine (M00609)
  Arginine biosynthesis, ornithine => arginine (M00844)
